Metabolic pathways - Jeotgalibaca arthritidis (part 1 of 5)
KEGG pathway jar01100
Organism: Jeotgalibaca arthritidis (Prokaryotes > Bacteria > Bacilli > Jeotgalibaca)
Genes are placed on KEGG's reference pathway by orthology. The organism may not use every step.
Class: Pathway map

[Fatty acid biosynthesis, elongation (module M00083, complete in this genome)]
1. Acetyl-[acyl-carrier protein] + Malonyl-[acyl-carrier protein] <=> Acetoacetyl-[acp]. Acetyl-[acyl-carrier protein] + Malonyl-[acyl-carrier protein] <=> Acetoacetyl-[acp] + CO2 + Acyl-carrier protein (R04355, EC 2.3.1.179). Catalysed by 3-oxoacyl-[acyl-carrier-protein] synthase II: fabF (G7057_11375).
2. Acetoacetyl-[acp] <=> (3R)-3-Hydroxybutanoyl-[acyl-carrier protein]. (3R)-3-Hydroxybutanoyl-[acyl-carrier protein] + NADP+ <=> Acetoacetyl-[acp] + NADPH + H+ (R04533, EC 1.1.1.100). Catalysed by 3-oxoacyl-[acyl-carrier protein] reductase: G7057_01615, G7057_10275, fabG (G7057_11380).
3. (3R)-3-Hydroxybutanoyl-[acyl-carrier protein] <=> But-2-enoyl-[acyl-carrier protein]. (3R)-3-Hydroxybutanoyl-[acyl-carrier protein] <=> But-2-enoyl-[acyl-carrier protein] + H2O (R04428, EC 4.2.1.59). Catalysed by 3-hydroxyacyl-[acyl-carrier-protein] dehydratase: fabZ (G7057_11365).
4. But-2-enoyl-[acyl-carrier protein] <=> Butyryl-[acp]. Butyryl-[acp] + NAD+ <=> But-2-enoyl-[acyl-carrier protein] + NADH + H+ (R04429, EC 1.3.1.9). Catalysed by enoyl-[acyl-carrier protein] reductase / trans-2-enoyl-CoA reductase (NAD+): G7057_03910; enoyl-[acyl-carrier protein] reductase II: fabK (G7057_11390).
5. Butyryl-[acp] + Malonyl-[acyl-carrier protein] <=> 3-Oxohexanoyl-[acp]. Butyryl-[acp] + Malonyl-[acyl-carrier protein] <=> 3-Oxohexanoyl-[acp] + CO2 + Acyl-carrier protein (R04952, EC 2.3.1.179). Catalysed by 3-oxoacyl-[acyl-carrier-protein] synthase II: fabF.
6. 3-Oxohexanoyl-[acp] <=> (3R)-3-Hydroxyhexanoyl-[acyl-carrier protein]. (3R)-3-Hydroxyhexanoyl-[acyl-carrier protein] + NADP+ <=> 3-Oxohexanoyl-[acp] + NADPH + H+ (R04953, EC 1.1.1.100). Catalysed by 3-oxoacyl-[acyl-carrier protein] reductase: G7057_01615, G7057_10275, fabG.
7. (3R)-3-Hydroxyhexanoyl-[acyl-carrier protein] <=> trans-Hex-2-enoyl-[acp]. (3R)-3-Hydroxyhexanoyl-[acyl-carrier protein] <=> trans-Hex-2-enoyl-[acp] + H2O (R04954, EC 4.2.1.59). Catalysed by 3-hydroxyacyl-[acyl-carrier-protein] dehydratase: fabZ.
8. trans-Hex-2-enoyl-[acp] <=> Hexanoyl-[acp]. Hexanoyl-[acp] + NAD+ <=> trans-Hex-2-enoyl-[acp] + NADH + H+ (R04955, EC 1.3.1.9). Catalysed by enoyl-[acyl-carrier protein] reductase / trans-2-enoyl-CoA reductase (NAD+): G7057_03910; enoyl-[acyl-carrier protein] reductase II: fabK.
9. Hexanoyl-[acp] + Malonyl-[acyl-carrier protein] <=> 3-Oxooctanoyl-[acp]. Hexanoyl-[acp] + Malonyl-[acyl-carrier protein] <=> 3-Oxooctanoyl-[acp] + CO2 + Acyl-carrier protein (R04957, EC 2.3.1.179). Catalysed by 3-oxoacyl-[acyl-carrier-protein] synthase II: fabF.
10. 3-Oxooctanoyl-[acp] <=> (3R)-3-Hydroxyoctanoyl-[acyl-carrier protein]. (3R)-3-Hydroxyoctanoyl-[acyl-carrier protein] + NADP+ <=> 3-Oxooctanoyl-[acp] + NADPH + H+ (R04536, EC 1.1.1.100). Catalysed by 3-oxoacyl-[acyl-carrier protein] reductase: G7057_01615, G7057_10275, fabG.
11. (3R)-3-Hydroxyoctanoyl-[acyl-carrier protein] <=> trans-Oct-2-enoyl-[acp]. (3R)-3-Hydroxyoctanoyl-[acyl-carrier protein] <=> trans-Oct-2-enoyl-[acp] + H2O (R04537, EC 4.2.1.59). Catalysed by 3-hydroxyacyl-[acyl-carrier-protein] dehydratase: fabZ.
12. trans-Oct-2-enoyl-[acp] <=> Octanoyl-[acp]. Octanoyl-[acp] + NAD+ <=> trans-Oct-2-enoyl-[acp] + NADH + H+ (R04958, EC 1.3.1.9). Catalysed by enoyl-[acyl-carrier protein] reductase / trans-2-enoyl-CoA reductase (NAD+): G7057_03910; enoyl-[acyl-carrier protein] reductase II: fabK.
13. Octanoyl-[acp] + Malonyl-[acyl-carrier protein] <=> 3-Oxodecanoyl-[acp]. Octanoyl-[acp] + Malonyl-[acyl-carrier protein] <=> 3-Oxodecanoyl-[acp] + CO2 + Acyl-carrier protein (R04960, EC 2.3.1.179). Catalysed by 3-oxoacyl-[acyl-carrier-protein] synthase II: fabF.
14. 3-Oxodecanoyl-[acp] <=> (3R)-3-Hydroxydecanoyl-[acyl-carrier protein]. (3R)-3-Hydroxydecanoyl-[acyl-carrier protein] + NADP+ <=> 3-Oxodecanoyl-[acp] + NADPH (R04534, EC 1.1.1.100). Catalysed by 3-oxoacyl-[acyl-carrier protein] reductase: G7057_01615, G7057_10275, fabG.
15. (3R)-3-Hydroxydecanoyl-[acyl-carrier protein] <=> trans-Dec-2-enoyl-[acp]. (3R)-3-Hydroxydecanoyl-[acyl-carrier protein] <=> trans-Dec-2-enoyl-[acp] + H2O (R04535, EC 4.2.1.59). Catalysed by 3-hydroxyacyl-[acyl-carrier-protein] dehydratase: fabZ.
16. trans-Dec-2-enoyl-[acp] <=> Decanoyl-[acp]. Decanoyl-[acp] + NAD+ <=> trans-Dec-2-enoyl-[acp] + NADH + H+ (R04961, EC 1.3.1.9). Catalysed by enoyl-[acyl-carrier protein] reductase / trans-2-enoyl-CoA reductase (NAD+): G7057_03910; enoyl-[acyl-carrier protein] reductase II: fabK.
17. Decanoyl-[acp] + Malonyl-[acyl-carrier protein] <=> 3-Oxododecanoyl-[acp]. Decanoyl-[acp] + Malonyl-[acyl-carrier protein] <=> 3-Oxododecanoyl-[acp] + CO2 + Acyl-carrier protein (R04963, EC 2.3.1.179). Catalysed by 3-oxoacyl-[acyl-carrier-protein] synthase II: fabF.
18. 3-Oxododecanoyl-[acp] <=> (3R)-3-Hydroxydodecanoyl-[acyl-carrier protein]. (3R)-3-Hydroxydodecanoyl-[acyl-carrier protein] + NADP+ <=> 3-Oxododecanoyl-[acp] + NADPH + H+ (R04964, EC 1.1.1.100). Catalysed by 3-oxoacyl-[acyl-carrier protein] reductase: G7057_01615, G7057_10275, fabG.
19. (3R)-3-Hydroxydodecanoyl-[acyl-carrier protein] <=> trans-Dodec-2-enoyl-[acp]. (3R)-3-Hydroxydodecanoyl-[acyl-carrier protein] <=> trans-Dodec-2-enoyl-[acp] + H2O (R04965, EC 4.2.1.59). Catalysed by 3-hydroxyacyl-[acyl-carrier-protein] dehydratase: fabZ.
20. trans-Dodec-2-enoyl-[acp] <=> Dodecanoyl-[acyl-carrier protein]. Dodecanoyl-[acyl-carrier protein] + NAD+ <=> trans-Dodec-2-enoyl-[acp] + NADH + H+ (R04724, EC 1.3.1.9). Catalysed by enoyl-[acyl-carrier protein] reductase / trans-2-enoyl-CoA reductase (NAD+): G7057_03910; enoyl-[acyl-carrier protein] reductase II: fabK.
21. Dodecanoyl-[acyl-carrier protein] + Malonyl-[acyl-carrier protein] <=> 3-Oxotetradecanoyl-[acp]. Dodecanoyl-[acyl-carrier protein] + Malonyl-[acyl-carrier protein] <=> 3-Oxotetradecanoyl-[acp] + CO2 + Acyl-carrier protein (R04726, EC 2.3.1.179). Catalysed by 3-oxoacyl-[acyl-carrier-protein] synthase II: fabF.
22. 3-Oxotetradecanoyl-[acp] <=> (3R)-3-Hydroxytetradecanoyl-[acyl-carrier protein]. (3R)-3-Hydroxytetradecanoyl-[acyl-carrier protein] + NADP+ <=> 3-Oxotetradecanoyl-[acp] + NADPH + H+ (R04566, EC 1.1.1.100). Catalysed by 3-oxoacyl-[acyl-carrier protein] reductase: G7057_01615, G7057_10275, fabG.
23. (3R)-3-Hydroxytetradecanoyl-[acyl-carrier protein] <=> trans-Tetradec-2-enoyl-[acp]. (3R)-3-Hydroxytetradecanoyl-[acyl-carrier protein] <=> trans-Tetradec-2-enoyl-[acp] + H2O (R04568, EC 4.2.1.59). Catalysed by 3-hydroxyacyl-[acyl-carrier-protein] dehydratase: fabZ.
24. trans-Tetradec-2-enoyl-[acp] <=> Tetradecanoyl-[acp]. Tetradecanoyl-[acp] + NAD+ <=> trans-Tetradec-2-enoyl-[acp] + NADH + H+ (R04966, EC 1.3.1.9). Catalysed by enoyl-[acyl-carrier protein] reductase / trans-2-enoyl-CoA reductase (NAD+): G7057_03910; enoyl-[acyl-carrier protein] reductase II: fabK.
25. Tetradecanoyl-[acp] + Malonyl-[acyl-carrier protein] <=> 3-Oxohexadecanoyl-[acp]. Tetradecanoyl-[acp] + Malonyl-[acyl-carrier protein] <=> 3-Oxohexadecanoyl-[acp] + CO2 + Acyl-carrier protein (R04968, EC 2.3.1.179). Catalysed by 3-oxoacyl-[acyl-carrier-protein] synthase II: fabF.
26. 3-Oxohexadecanoyl-[acp] <=> (3R)-3-Hydroxypalmitoyl-[acyl-carrier protein]. (3R)-3-Hydroxypalmitoyl-[acyl-carrier protein] + NADP+ <=> 3-Oxohexadecanoyl-[acp] + NADPH + H+ (R04543, EC 1.1.1.100). Catalysed by 3-oxoacyl-[acyl-carrier protein] reductase: G7057_01615, G7057_10275, fabG.
27. (3R)-3-Hydroxypalmitoyl-[acyl-carrier protein] <=> trans-Hexadec-2-enoyl-[acp]. (3R)-3-Hydroxypalmitoyl-[acyl-carrier protein] <=> trans-Hexadec-2-enoyl-[acp] + H2O (R04544, EC 4.2.1.59). Catalysed by 3-hydroxyacyl-[acyl-carrier-protein] dehydratase: fabZ.
28. trans-Hexadec-2-enoyl-[acp] <=> Hexadecanoyl-[acp]. Hexadecanoyl-[acp] + NAD+ <=> trans-Hexadec-2-enoyl-[acp] + NADH + H+ (R04969, EC 1.3.1.9). Catalysed by enoyl-[acyl-carrier protein] reductase / trans-2-enoyl-CoA reductase (NAD+): G7057_03910; enoyl-[acyl-carrier protein] reductase II: fabK.

[Valine/isoleucine biosynthesis, pyruvate => valine / 2-oxobutanoate => isoleucine (module M00019, complete in this genome)]
1. Pyruvate <=> (S)-2-Acetolactate. (S)-2-Acetolactate + CO2 <=> 2 Pyruvate (R00226, EC 2.2.1.6). Catalysed by acetolactate synthase I/II/III large subunit: ilvB (G7057_10855); acetolactate synthase I/III small subunit: ilvN (G7057_10860).
2. (S)-2-Acetolactate <=> 3-Hydroxy-3-methyl-2-oxobutanoic acid (R05071, EC 1.1.1.86). Catalysed by ketol-acid reductoisomerase: ilvC (G7057_10865).
3. 3-Hydroxy-3-methyl-2-oxobutanoic acid => (R)-2,3-Dihydroxy-3-methylbutanoate. (R)-2,3-Dihydroxy-3-methylbutanoate + NADP+ <=> 3-Hydroxy-3-methyl-2-oxobutanoic acid + NADPH + H+ (R04440, EC 1.1.1.86). Catalysed by ketol-acid reductoisomerase: ilvC.
  Alternative to steps 2-3: (S)-2-Acetolactate => (R)-2,3-Dihydroxy-3-methylbutanoate. (R)-2,3-Dihydroxy-3-methylbutanoate + NADP+ <=> (S)-2-Acetolactate + NADPH + H+ (R04439, EC 1.1.1.86). Catalysed by ketol-acid reductoisomerase: ilvC.
4. (R)-2,3-Dihydroxy-3-methylbutanoate <=> 3-Methyl-2-oxobutanoic acid. (R)-2,3-Dihydroxy-3-methylbutanoate <=> 3-Methyl-2-oxobutanoic acid + H2O (R04441, EC 4.2.1.9). Catalysed by dihydroxy-acid dehydratase: ilvD (G7057_10850).
5. 3-Methyl-2-oxobutanoic acid <=> L-Valine. L-Valine + 2-Oxoglutarate <=> 3-Methyl-2-oxobutanoic acid + L-Glutamate (R01214, EC 2.6.1.42). Catalysed by branched-chain amino acid aminotransferase: G7057_00345.
6. New starting compound: 2-Oxobutanoate <=> (S)-2-Aceto-2-hydroxybutanoate. Pyruvate + 2-Oxobutanoate <=> (S)-2-Aceto-2-hydroxybutanoate + CO2 (R08648, EC 2.2.1.6). Catalysed by acetolactate synthase I/II/III large subunit: ilvB; acetolactate synthase I/III small subunit: ilvN.
7. (S)-2-Aceto-2-hydroxybutanoate <=> (R)-3-Hydroxy-3-methyl-2-oxopentanoate (R05069, EC 1.1.1.86). Catalysed by ketol-acid reductoisomerase: ilvC.
8. (R)-3-Hydroxy-3-methyl-2-oxopentanoate => (R)-2,3-Dihydroxy-3-methylpentanoate. (R)-2,3-Dihydroxy-3-methylpentanoate + NADP+ <=> (R)-3-Hydroxy-3-methyl-2-oxopentanoate + NADPH + H+ (R05068, EC 1.1.1.86). Catalysed by ketol-acid reductoisomerase: ilvC.
9. (R)-2,3-Dihydroxy-3-methylpentanoate <=> (S)-3-Methyl-2-oxopentanoic acid. (R)-2,3-Dihydroxy-3-methylpentanoate <=> (S)-3-Methyl-2-oxopentanoic acid + H2O (R05070, EC 4.2.1.9). Catalysed by dihydroxy-acid dehydratase: ilvD.
10. (S)-3-Methyl-2-oxopentanoic acid <=> L-Isoleucine. L-Isoleucine + 2-Oxoglutarate <=> (S)-3-Methyl-2-oxopentanoic acid + L-Glutamate (R02199, EC 2.6.1.42). Catalysed by branched-chain amino acid aminotransferase: G7057_00345.

[De novo purine biosynthesis, PRPP + glutamine => IMP (module M00048, complete in this genome)]
1. 5-Phospho-alpha-D-ribose 1-diphosphate + L-Glutamine <=> 5-Phosphoribosylamine. 5-Phosphoribosylamine + Diphosphate + L-Glutamate <=> L-Glutamine + 5-Phospho-alpha-D-ribose 1-diphosphate + H2O (R01072, EC 2.4.2.14). Catalysed by amidophosphoribosyltransferase: G7057_10645.
2. 5-Phosphoribosylamine <=> 5'-Phosphoribosylglycinamide. ATP + 5-Phosphoribosylamine + Glycine <=> ADP + Orthophosphate + 5'-Phosphoribosylglycinamide (R04144, EC 6.3.4.13). Catalysed by phosphoribosylamine---glycine ligase: purD (G7057_10665).
3. 5'-Phosphoribosylglycinamide <=> 5'-Phosphoribosyl-N-formylglycinamide. 10-Formyltetrahydrofolate + 5'-Phosphoribosylglycinamide <=> Tetrahydrofolate + 5'-Phosphoribosyl-N-formylglycinamide (R04325, EC 2.1.2.2). Catalysed by phosphoribosylglycinamide formyltransferase 1: purN (G7057_10655).
4. 5'-Phosphoribosyl-N-formylglycinamide <=> 2-(Formamido)-N1-(5'-phosphoribosyl)acetamidine. ATP + 5'-Phosphoribosyl-N-formylglycinamide + L-Glutamine + H2O <=> ADP + Orthophosphate + 2-(Formamido)-N1-(5'-phosphoribosyl)acetamidine + L-Glutamate (R04463, EC 6.3.5.3). Catalysed by phosphoribosylformylglycinamidine synthase subunit PurS: purS (G7057_10630); phosphoribosylformylglycinamidine synthase subunit PurQ / glutaminase: purQ (G7057_10635); phosphoribosylformylglycinamidine synthase subunit PurL: purL (G7057_10640).
5. 2-(Formamido)-N1-(5'-phosphoribosyl)acetamidine <=> Aminoimidazole ribotide. ATP + 2-(Formamido)-N1-(5'-phosphoribosyl)acetamidine <=> ADP + Orthophosphate + Aminoimidazole ribotide (R04208, EC 6.3.3.1). Catalysed by phosphoribosylformylglycinamidine cyclo-ligase: G7057_10650.
6. Aminoimidazole ribotide <=> 5-Carboxyamino-1-(5-phospho-D-ribosyl)imidazole. ATP + Aminoimidazole ribotide + HCO3- <=> ADP + Orthophosphate + 5-Carboxyamino-1-(5-phospho-D-ribosyl)imidazole (R07404, EC 6.3.4.18). Catalysed by 5-(carboxyamino)imidazole ribonucleotide synthase: G7057_07310, purK (G7057_10625).
7. 5-Carboxyamino-1-(5-phospho-D-ribosyl)imidazole <=> 1-(5-Phospho-D-ribosyl)-5-amino-4-imidazolecarboxylate (R07405, EC 5.4.99.18). Catalysed by 5-(carboxyamino)imidazole ribonucleotide mutase: purE (G7057_10620).
8. 1-(5-Phospho-D-ribosyl)-5-amino-4-imidazolecarboxylate <=> 1-(5'-Phosphoribosyl)-5-amino-4-(N-succinocarboxamide)-imidazole. ATP + 1-(5-Phospho-D-ribosyl)-5-amino-4-imidazolecarboxylate + L-Aspartate <=> ADP + Orthophosphate + 1-(5'-Phosphoribosyl)-5-amino-4-(N-succinocarboxamide)-imidazole (R04591, EC 6.3.2.6). Catalysed by phosphoribosylaminoimidazole-succinocarboxamide synthase: G7057_07725.
9. 1-(5'-Phosphoribosyl)-5-amino-4-(N-succinocarboxamide)-imidazole <=> 1-(5'-Phosphoribosyl)-5-amino-4-imidazolecarboxamide. 1-(5'-Phosphoribosyl)-5-amino-4-(N-succinocarboxamide)-imidazole <=> Fumarate + 1-(5'-Phosphoribosyl)-5-amino-4-imidazolecarboxamide (R04559, EC 4.3.2.2). Catalysed by adenylosuccinate lyase: G7057_04405.
10. 1-(5'-Phosphoribosyl)-5-amino-4-imidazolecarboxamide <=> 1-(5'-Phosphoribosyl)-5-formamido-4-imidazolecarboxamide. 10-Formyltetrahydrofolate + 1-(5'-Phosphoribosyl)-5-amino-4-imidazolecarboxamide <=> Tetrahydrofolate + 1-(5'-Phosphoribosyl)-5-formamido-4-imidazolecarboxamide (R04560, EC 2.1.2.3). Catalysed by phosphoribosylaminoimidazolecarboxamide formyltransferase / IMP cyclohydrolase: purH (G7057_10660).
11. 1-(5'-Phosphoribosyl)-5-formamido-4-imidazolecarboxamide <=> IMP. IMP + H2O <=> 1-(5'-Phosphoribosyl)-5-formamido-4-imidazolecarboxamide (R01127, EC 3.5.4.10). Catalysed by phosphoribosylaminoimidazolecarboxamide formyltransferase / IMP cyclohydrolase: purH.

[Riboflavin biosynthesis, plants and bacteria, GTP => riboflavin/FMN/FAD (module M00125, complete in this genome)]
1. GTP <=> 2,5-Diamino-6-(5-phospho-D-ribosylamino)pyrimidin-4(3H)-one. GTP + 4 H2O <=> Formate + 2,5-Diamino-6-(5-phospho-D-ribosylamino)pyrimidin-4(3H)-one + 2 Orthophosphate (R00425, EC 3.5.4.25). Catalysed by 3,4-dihydroxy 2-butanone 4-phosphate synthase / GTP cyclohydrolase II: G7057_02230.
2. 2,5-Diamino-6-(5-phospho-D-ribosylamino)pyrimidin-4(3H)-one <=> 5-Amino-6-(5'-phosphoribosylamino)uracil. 2,5-Diamino-6-(5-phospho-D-ribosylamino)pyrimidin-4(3H)-one + H2O <=> 5-Amino-6-(5'-phosphoribosylamino)uracil + Ammonia (R03459, EC 3.5.4.26). Catalysed by diaminohydroxyphosphoribosylaminopyrimidine deaminase / 5-amino-6-(5-phosphoribosylamino)uracil reductase: ribD (G7057_02240).
3. 5-Amino-6-(5'-phosphoribosylamino)uracil <=> 5-Amino-6-(5'-phospho-D-ribitylamino)uracil. 5-Amino-6-(5'-phospho-D-ribitylamino)uracil + NADP+ <=> 5-Amino-6-(5'-phosphoribosylamino)uracil + NADPH + H+ (R03458, EC 1.1.1.193). Catalysed by diaminohydroxyphosphoribosylaminopyrimidine deaminase / 5-amino-6-(5-phosphoribosylamino)uracil reductase: ribD.
4. 5-Amino-6-(5'-phospho-D-ribitylamino)uracil <=> 5-Amino-6-(1-D-ribitylamino)uracil. 5-Amino-6-(5'-phospho-D-ribitylamino)uracil + H2O <=> 5-Amino-6-(1-D-ribitylamino)uracil + Orthophosphate (R07280, EC 3.1.3.104). Catalysed by FMN hydrolase / 5-amino-6-(5-phospho-D-ribitylamino)uracil phosphatase: G7057_01700; 5-amino-6-(5-phospho-D-ribitylamino)uracil phosphatase: G7057_10045.
5. New starting compound: D-Ribulose 5-phosphate <=> L-3,4-Dihydroxybutan-2-one 4-phosphate. D-Ribulose 5-phosphate <=> L-3,4-Dihydroxybutan-2-one 4-phosphate + Formate (R07281, EC 4.1.99.12). Catalysed by 3,4-dihydroxy 2-butanone 4-phosphate synthase / GTP cyclohydrolase II: G7057_02230.
6. 5-Amino-6-(1-D-ribitylamino)uracil + L-3,4-Dihydroxybutan-2-one 4-phosphate <=> 6,7-Dimethyl-8-(D-ribityl)lumazine. 5-Amino-6-(1-D-ribitylamino)uracil + L-3,4-Dihydroxybutan-2-one 4-phosphate <=> 6,7-Dimethyl-8-(D-ribityl)lumazine + 2 H2O + Orthophosphate (R04457, EC 2.5.1.78). Catalysed by 6,7-dimethyl-8-ribityllumazine synthase: G7057_02225.
7. 6,7-Dimethyl-8-(D-ribityl)lumazine <=> Riboflavin. 2 6,7-Dimethyl-8-(D-ribityl)lumazine <=> Riboflavin + 5-Amino-6-(1-D-ribitylamino)uracil (R00066, EC 2.5.1.9). Catalysed by riboflavin synthase: G7057_02235.
8. Riboflavin <=> FMN. ATP + Riboflavin <=> ADP + FMN (R00549, EC 2.7.1.26). Catalysed by riboflavin kinase / FMN adenylyltransferase: ribF (G7057_10575).
9. FMN <=> FAD. ATP + FMN <=> Diphosphate + FAD (R00161, EC 2.7.7.2). Catalysed by riboflavin kinase / FMN adenylyltransferase: ribF.

[Methionine biosynthesis, aspartate => homoserine => methionine (module M00017, complete in this genome)]
1. L-Aspartate <=> 4-Phospho-L-aspartate. ATP + L-Aspartate <=> ADP + 4-Phospho-L-aspartate (R00480, EC 2.7.2.4). Catalysed by aspartate kinase: G7057_00670.
2. 4-Phospho-L-aspartate <=> L-Aspartate 4-semialdehyde. L-Aspartate 4-semialdehyde + Orthophosphate + NADP+ <=> 4-Phospho-L-aspartate + NADPH + H+ (R02291, EC 1.2.1.11). Catalysed by aspartate-semialdehyde dehydrogenase: G7057_09795.
3. L-Aspartate 4-semialdehyde <=> L-Homoserine. L-Homoserine + NAD+ <=> L-Aspartate 4-semialdehyde + NADH + H+ (R01773, EC 1.1.1.3). Catalysed by homoserine dehydrogenase: G7057_09080. Alternatively: L-Homoserine + NADP+ <=> L-Aspartate 4-semialdehyde + NADPH + H+ (R01775, EC 1.1.1.3). Catalysed by homoserine dehydrogenase: G7057_09080.
4. L-Homoserine <=> O-Succinyl-L-homoserine. Succinyl-CoA + L-Homoserine <=> CoA + O-Succinyl-L-homoserine (R01777, EC 2.3.1.46). Catalysed by homoserine O-succinyltransferase/O-acetyltransferase: G7057_01845.
5. O-Succinyl-L-homoserine <=> L-Cystathionine. O-Succinyl-L-homoserine + L-Cysteine <=> L-Cystathionine + Succinate (R03260, EC 2.5.1.48). Catalysed by cystathionine gamma-synthase: G7057_05155.
6. From the product of step 3: L-Homoserine <=> O-Phospho-L-homoserine. ATP + L-Homoserine <=> ADP + O-Phospho-L-homoserine (R01771, EC 2.7.1.39). Catalysed by homoserine kinase: G7057_09085.
7. O-Phospho-L-homoserine <=> L-Cystathionine. Reaction R13363. No gene is listed for this step.
8. L-Cystathionine <=> L-Homocysteine. L-Cystathionine + H2O <=> L-Homocysteine + Ammonia + Pyruvate (R01286, EC 4.4.1.13). Catalysed by cysteine-S-conjugate beta-lyase: G7057_03565, G7057_05160.
9. L-Homocysteine <=> L-Methionine. 5-Methyltetrahydropteroyltri-L-glutamate + L-Homocysteine <=> Tetrahydropteroyltri-L-glutamate + L-Methionine (R04405, EC 2.1.1.14). Catalysed by 5-methyltetrahydropteroyltriglutamate--homocysteine methyltransferase: metE (G7057_07990).

[Lysine biosynthesis, DAP dehydrogenase pathway, aspartate => lysine (module M00526, complete in this genome)]
1. L-Aspartate <=> 4-Phospho-L-aspartate. Reaction R00480 (G7057_00670), as in step 1 of module M00017.
2. 4-Phospho-L-aspartate <=> L-Aspartate 4-semialdehyde. Reaction R02291 (G7057_09795), as in step 2 of module M00017.
3. L-Aspartate 4-semialdehyde <=> (2S,4S)-4-Hydroxy-2,3,4,5-tetrahydrodipicolinate. L-Aspartate 4-semialdehyde + Pyruvate <=> (2S,4S)-4-Hydroxy-2,3,4,5-tetrahydrodipicolinate + H2O (R10147, EC 4.3.3.7). Catalysed by 4-hydroxy-tetrahydrodipicolinate synthase: G7057_03365.
4. (2S,4S)-4-Hydroxy-2,3,4,5-tetrahydrodipicolinate <=> 2,3,4,5-Tetrahydrodipicolinate. 2,3,4,5-Tetrahydrodipicolinate + NAD+ + H2O <=> (2S,4S)-4-Hydroxy-2,3,4,5-tetrahydrodipicolinate + NADH + H+ (R04198, EC 1.17.1.8). Catalysed by 4-hydroxy-tetrahydrodipicolinate reductase: G7057_03360. Alternatively: 2,3,4,5-Tetrahydrodipicolinate + NADP+ + H2O <=> (2S,4S)-4-Hydroxy-2,3,4,5-tetrahydrodipicolinate + NADPH + H+ (R04199, EC 1.17.1.8). Catalysed by 4-hydroxy-tetrahydrodipicolinate reductase: G7057_03360.
5. 2,3,4,5-Tetrahydrodipicolinate <=> L-2-Amino-6-oxoheptanedioate. L-2-Amino-6-oxoheptanedioate <=> 2,3,4,5-Tetrahydrodipicolinate + H2O (R04336). Non-enzymatic.
6. L-2-Amino-6-oxoheptanedioate <=> meso-2,6-Diaminoheptanedioate. meso-2,6-Diaminoheptanedioate + NADP+ + H2O <=> L-2-Amino-6-oxoheptanedioate + Ammonia + NADPH + H+ (R02755, EC 1.4.1.16). Catalysed by diaminopimelate dehydrogenase: G7057_06235.
7. meso-2,6-Diaminoheptanedioate <=> L-Lysine. meso-2,6-Diaminoheptanedioate <=> L-Lysine + CO2 (R00451, EC 4.1.1.20). Catalysed by diaminopimelate decarboxylase: lysA (G7057_03370).

[Citrate cycle, first carbon oxidation, oxaloacetate => 2-oxoglutarate (module M00010, complete in this genome)]
1. Oxaloacetate + Acetyl-CoA <=> Citrate. Citrate + CoA <=> Acetyl-CoA + H2O + Oxaloacetate (R00351, EC 2.3.3.5). Catalysed by 2-methylcitrate synthase: G7057_00455.
2. Citrate <=> Isocitrate. Citrate <=> cis-Aconitate + H2O (R01325, EC 4.2.1.3). Catalysed by aconitate hydratase A / 2-methylisocitrate dehydratase: acnA (G7057_00460). Then: Isocitrate <=> cis-Aconitate + H2O (R01900, EC 4.2.1.3). Catalysed by aconitate hydratase A / 2-methylisocitrate dehydratase: acnA. Alternatively: Citrate <=> Isocitrate (R01324, EC 4.2.1.3). Catalysed by aconitate hydratase A / 2-methylisocitrate dehydratase: acnA.
3. Isocitrate <=> 2-Oxoglutarate. Isocitrate + NADP+ <=> Oxalosuccinate + NADPH + H+ (R01899, EC 1.1.1.42). Catalysed by isocitrate dehydrogenase: icd (G7057_00450). Then: Oxalosuccinate <=> 2-Oxoglutarate + CO2 (R00268, EC 1.1.1.42). Catalysed by isocitrate dehydrogenase: icd. Alternatively: Isocitrate + NADP+ <=> 2-Oxoglutarate + CO2 + NADPH + H+ (R00267, EC 1.1.1.42). Catalysed by isocitrate dehydrogenase: icd.

[UDP-MurNAc biosynthesis, Fru-6P => UDP-MurNAc (module M00995, complete in this genome)]
1. D-Fructose 6-phosphate <=> D-Glucosamine 6-phosphate. L-Glutamine + D-Fructose 6-phosphate <=> L-Glutamate + D-Glucosamine 6-phosphate (R00768, EC 2.6.1.16). Catalysed by glutamine---fructose-6-phosphate transaminase (isomerizing): glmS (G7057_06170).
2. D-Glucosamine 6-phosphate <=> alpha-D-Glucosamine 1-phosphate. alpha-D-Glucosamine 1-phosphate <=> D-Glucosamine 6-phosphate (R02060, EC 5.4.2.10). Catalysed by phosphoglucosamine mutase: G7057_06150.
3. alpha-D-Glucosamine 1-phosphate <=> N-Acetyl-alpha-D-glucosamine 1-phosphate. Acetyl-CoA + alpha-D-Glucosamine 1-phosphate <=> CoA + N-Acetyl-alpha-D-glucosamine 1-phosphate (R05332, EC 2.3.1.157). Catalysed by bifunctional UDP-N-acetylglucosamine pyrophosphorylase / glucosamine-1-phosphate N-acetyltransferase: glmU (G7057_03080).
4. N-Acetyl-alpha-D-glucosamine 1-phosphate <=> UDP-N-acetyl-alpha-D-glucosamine. UTP + N-Acetyl-alpha-D-glucosamine 1-phosphate <=> Diphosphate + UDP-N-acetyl-alpha-D-glucosamine (R00416, EC 2.7.7.23). Catalysed by bifunctional UDP-N-acetylglucosamine pyrophosphorylase / glucosamine-1-phosphate N-acetyltransferase: glmU.
5. UDP-N-acetyl-alpha-D-glucosamine <=> UDP-N-acetyl-3-(1-carboxyvinyl)-D-glucosamine. Phosphoenolpyruvate + UDP-N-acetyl-alpha-D-glucosamine <=> UDP-N-acetyl-3-(1-carboxyvinyl)-D-glucosamine + Orthophosphate (R00660, EC 2.5.1.7). Catalysed by UDP-N-acetylglucosamine 1-carboxyvinyltransferase: murA (G7057_00495), G7057_04335.
6. UDP-N-acetyl-3-(1-carboxyvinyl)-D-glucosamine <=> UDP-N-acetylmuramate. UDP-N-acetylmuramate + NAD+ <=> UDP-N-acetyl-3-(1-carboxyvinyl)-D-glucosamine + NADH + H+ (R03191, EC 1.3.1.98). Catalysed by UDP-N-acetylmuramate dehydrogenase: murB (G7057_01505). Alternatively: UDP-N-acetylmuramate + NADP+ <=> UDP-N-acetyl-3-(1-carboxyvinyl)-D-glucosamine + NADPH + H+ (R03192, EC 1.3.1.98). Catalysed by UDP-N-acetylmuramate dehydrogenase: murB.

[Tryptophan biosynthesis, chorismate => tryptophan (module M00023, complete in this genome)]
1. Chorismate <=> Anthranilate. Chorismate + Ammonia <=> Anthranilate + Pyruvate + H2O (R00985, EC 4.1.3.27). Catalysed by anthranilate synthase component I: G7057_07690; anthranilate synthase component II: G7057_07695. Alternatively: Chorismate + L-Glutamine <=> Anthranilate + Pyruvate + L-Glutamate (R00986, EC 4.1.3.27). Catalysed by anthranilate synthase component I: G7057_07690; anthranilate synthase component II: G7057_07695.
2. Anthranilate <=> N-(5-Phospho-D-ribosyl)anthranilate. N-(5-Phospho-D-ribosyl)anthranilate + Diphosphate <=> Anthranilate + 5-Phospho-alpha-D-ribose 1-diphosphate (R01073, EC 2.4.2.18). Catalysed by anthranilate phosphoribosyltransferase: trpD (G7057_07700).
3. N-(5-Phospho-D-ribosyl)anthranilate <=> 1-(2-Carboxyphenylamino)-1-deoxy-D-ribulose 5-phosphate (R03509, EC 5.3.1.24). Catalysed by phosphoribosylanthranilate isomerase: G7057_07710.
4. 1-(2-Carboxyphenylamino)-1-deoxy-D-ribulose 5-phosphate <=> Indoleglycerol phosphate. 1-(2-Carboxyphenylamino)-1-deoxy-D-ribulose 5-phosphate <=> Indoleglycerol phosphate + CO2 + H2O (R03508, EC 4.1.1.48). Catalysed by indole-3-glycerol phosphate synthase: trpC (G7057_07705).
5. Indoleglycerol phosphate <=> L-Tryptophan. L-Serine + Indoleglycerol phosphate <=> L-Tryptophan + D-Glyceraldehyde 3-phosphate + H2O (R02722, EC 4.2.1.20). Catalysed by tryptophan synthase alpha chain: G7057_07720; tryptophan synthase beta chain: trpB (G7057_07715).

[Glycolysis, core module involving three-carbon compounds (module M00002, complete in this genome)]
1. Glycerone phosphate <=> D-Glyceraldehyde 3-phosphate. D-Glyceraldehyde 3-phosphate <=> Glycerone phosphate (R01015, EC 5.3.1.1). Catalysed by triosephosphate isomerase (TIM): G7057_00425.
2. D-Glyceraldehyde 3-phosphate <=> 3-Phospho-D-glyceroyl phosphate. D-Glyceraldehyde 3-phosphate + Orthophosphate + NAD+ <=> 3-Phospho-D-glyceroyl phosphate + NADH + H+ (R01061, EC 1.2.1.12). Catalysed by glyceraldehyde 3-phosphate dehydrogenase (phosphorylating): gap (G7057_00435).
3. 3-Phospho-D-glyceroyl phosphate <=> 3-Phospho-D-glycerate. ATP + 3-Phospho-D-glycerate <=> ADP + 3-Phospho-D-glyceroyl phosphate (R01512, EC 2.7.2.3). Catalysed by phosphoglycerate kinase: G7057_00430.
4. 3-Phospho-D-glycerate <=> 2-Phospho-D-glycerate. 2-Phospho-D-glycerate <=> 3-Phospho-D-glycerate (R01518, EC 5.4.2.12). Catalysed by 2,3-bisphosphoglycerate-independent phosphoglycerate mutase: G7057_00420.
5. 2-Phospho-D-glycerate <=> Phosphoenolpyruvate. 2-Phospho-D-glycerate <=> Phosphoenolpyruvate + H2O (R00658, EC 4.2.1.11). Catalysed by enolase 1/2/3: eno (G7057_00415).
6. Phosphoenolpyruvate <=> Pyruvate. ATP + Pyruvate <=> ADP + Phosphoenolpyruvate (R00200, EC 2.7.1.40). Catalysed by pyruvate kinase: pyk (G7057_10360).

[Pentose phosphate pathway, oxidative phase, glucose-6P => ribulose-5P (module M00006, complete in this genome)]
1. beta-D-Glucose 6-phosphate <=> D-Glucono-1,5-lactone 6-phosphate. beta-D-Glucose 6-phosphate + NADP+ <=> D-Glucono-1,5-lactone 6-phosphate + NADPH + H+ (R02736, EC 1.1.1.363, 1.1.1.49). Catalysed by glucose-6-phosphate 1-dehydrogenase: G7057_10140. Alternatively: beta-D-Glucose 6-phosphate + NAD+ <=> D-Glucono-1,5-lactone 6-phosphate + NADH + H+ (R10907, EC 1.1.1.363, 1.1.1.388). Catalysed by glucose-6-phosphate 1-dehydrogenase: G7057_10140; NAD+ dependent glucose-6-phosphate dehydrogenase: G7057_00785.
2. D-Glucono-1,5-lactone 6-phosphate <=> 6-Phospho-D-gluconate. D-Glucono-1,5-lactone 6-phosphate + H2O <=> 6-Phospho-D-gluconate (R02035, EC 3.1.1.31). Catalysed by 6-phosphogluconolactonase: G7057_00615.
3. 6-Phospho-D-gluconate <=> D-Ribulose 5-phosphate. 6-Phospho-D-gluconate + NADP+ <=> D-Ribulose 5-phosphate + CO2 + NADPH + H+ (R01528, EC 1.1.1.44). Catalysed by 6-phosphogluconate dehydrogenase: gndA (G7057_10210). Alternatively: 6-Phospho-D-gluconate + NAD+ <=> D-Ribulose 5-phosphate + CO2 + NADH + H+ (R10221, EC 1.1.1.343). Catalysed by 6-phosphogluconate dehydrogenase: gndA.

[Coenzyme A biosynthesis, pantothenate => CoA (module M00120, complete in this genome)]
1. Pantothenate <=> D-4'-Phosphopantothenate. ATP + Pantothenate <=> ADP + D-4'-Phosphopantothenate (R03018, EC 2.7.1.33). Catalysed by type I pantothenate kinase: G7057_01415.
